One subsystem of Path2Models BMID000000140897, a genome-scale metabolic model of Staphylococcus aureus subsp. aureus USA300_FPR3757: 25 reactions and 27 genes.
The model assigns no subsystems; reactions are grouped by the KEGG pathway of their KEGG reaction, so a group may be only a fragment of its pathway. Arrows are two-way because the pipeline did not curate directions.

1. oxalosuccinate carboxy-lyase (2-oxoglutarate-forming), EC 1.1.1.41, 1.1.1.42, 4.1.1.-
   H(+) + oxalatosuccinate(3-) ⇌ CO(2) + 2-oxoglutarate  (intracellular)
   Genes: SAUSA300_1640
   KEGG R00268

2. 2-oxoglutarate:ferredoxin oxidoreductase (decarboxylating), EC 1.2.7.3
   2 H(+) + CO(2) + 2 reduced ferredoxin + succinyl-CoA(5-) ⇌ CoA + 2 oxidized ferredoxin + 2-oxoglutarate  (intracellular)
   Genes: SAUSA300_1182 or SAUSA300_1183 or SAUSA300_0996 or SAUSA300_1305 or SAUSA300_1306 or SAUSA300_1467
   KEGG R01197

3. R00621, EC 1.2.4.2
   2 H(+) + 2-oxoglutarate + Thiamine diphosphate ⇌ CO(2) + 3-Carboxy-1-hydroxypropyl-ThPP  (intracellular)
   Genes: SAUSA300_1306 or SAUSA300_0996 or SAUSA300_1182 or SAUSA300_1183 or SAUSA300_1305 or SAUSA300_1467
   KEGG R00621

4. R03316, EC 1.2.4.2
   [Dihydrolipoyllysine-residue succinyltransferase] S-succinyldihydrolipoyllysine + Thiamine diphosphate ⇌ 3-Carboxy-1-hydroxypropyl-ThPP + Enzyme N6-(lipoyl)lysine  (intracellular)
   Genes: SAUSA300_1306 or SAUSA300_0996 or SAUSA300_1182 or SAUSA300_1183 or SAUSA300_1305 or SAUSA300_1467
   KEGG R03316

5. R03270, EC 1.2.4.1
   H(+) + [Dihydrolipoyllysine-residue acetyltransferase] S-acetyldihydrolipoyllysine + Thiamine diphosphate ⇌ 2-Hydroxyethyl-ThPP + Enzyme N6-(lipoyl)lysine  (intracellular)
   Genes: SAUSA300_0993 or SAUSA300_0994 or SAUSA300_0995 or SAUSA300_0996 or SAUSA300_1467
   KEGG R03270

6. pyruvate:thiamin diphosphate acetaldehydetransferase (decarboxylating), EC 1.2.4.1, 2.2.1.6, 4.1.1.1
   H(+) + H(+) + pyruvate + Thiamine diphosphate ⇌ CO(2) + 2-Hydroxyethyl-ThPP  (intracellular)
   Genes: SAUSA300_0993 or SAUSA300_0994 or SAUSA300_2007 or SAUSA300_2008 or SAUSA300_2166 or SAUSA300_0995 or SAUSA300_0996 or SAUSA300_1467
   KEGG R00014

7. ATP:oxaloacetate carboxy-lyase (transphosphorylating;phosphoenolpyruvate-forming), EC 4.1.1.49
   CO(2) + ADP + phosphoenolpyruvate ⇌ ATP + oxaloacetate  (intracellular)
   Genes: SAUSA300_1731
   KEGG R00341

8. acetyl-CoA:oxaloacetate C-acetyltransferase (thioester-hydrolysing), EC 2.3.3.1, 2.3.3.3, 4.1.3.7
   H2O + acetyl-CoA(4-) + oxaloacetate ⇌ H(+) + CoA + citrate  (intracellular)
   Genes: SAUSA300_1641
   KEGG R00351

9. citrate hydro-lyase (cis-aconitate-forming), EC 4.2.1.3, 4.2.1.4
   H2O + cis-aconitate(3-) ⇌ citrate  (intracellular)
   Genes: SAUSA300_1246
   KEGG R01325

10. acetyl-CoA:oxaloacetate C-acetyltransferase [(pro-S)-carboxymethyl-forming, ADP-phosphorylating], EC 2.3.3.8, 4.1.3.6
   CoA + citrate + ATP ⇌ acetyl-CoA(4-) + oxaloacetate + ADP + phosphate  (intracellular)
   Genes: SAUSA300_1641
   KEGG R00352

11. acetyl-CoA:enzyme N6-(dihydrolipoyl)lysine S-acetyltransferase, EC 2.3.1.12
   dihydrolipoylprotein + acetyl-CoA(4-) ⇌ CoA + [Dihydrolipoyllysine-residue acetyltransferase] S-acetyldihydrolipoyllysine  (intracellular)
   Genes: SAUSA300_0995 or SAUSA300_0993 or SAUSA300_0994 or SAUSA300_0996 or SAUSA300_1467
   KEGG R02569

12. pyruvate:ferredoxin 2-oxidoreductase (CoA-acetylating), EC 1.2.7.-, 1.2.7.1
   H(+) + CO(2) + reduced ferredoxin + acetyl-CoA(4-) ⇌ CoA + oxidized ferredoxin + pyruvate  (intracellular)
   Genes: SAUSA300_0220 or SAUSA300_0993 or SAUSA300_0994 or SAUSA300_0995 or SAUSA300_0996 or SAUSA300_1467
   KEGG R01196

13. Pyruvate:carbon-dioxide ligase (ADP-forming), EC 6.4.1.1
   pyruvate + ATP + bicarbonate ⇌ H(+) + oxaloacetate + ADP + phosphate  (intracellular)
   Genes: SAUSA300_1014
   KEGG R00344

14. GTP:oxaloacetate carboxy-lyase (adding GTP;phosphoenolpyruvate-forming), EC 4.1.1.32
   H(+) + oxaloacetate + GTP ⇌ CO(2) + GDP(2-) + phosphoenolpyruvate  (intracellular)
   Genes: SAUSA300_1731
   KEGG R00431

15. ITP:oxaloacetate carboxy-lyase (adding ITP; phosphoenolpyruvate-forming), EC 4.1.1.32, 4.1.1.49
   H(+) + CO(2) + phosphoenolpyruvate + IDP ⇌ ITP(3-) + oxaloacetate  (intracellular)
   Genes: SAUSA300_1731
   KEGG R00726

16. Succinate:CoA ligase (IDP-forming), EC 6.2.1.4
   H(+) + phosphate + IDP + succinyl-CoA(5-) ⇌ CoA + succinate(2-) + ITP(3-)  (intracellular)
   Genes: SAUSA300_1138 or SAUSA300_1139
   KEGG R00727

17. Succinate:CoA ligase (ADP-forming), EC 6.2.1.4, 6.2.1.5
   ADP + phosphate + succinyl-CoA(5-) ⇌ CoA + succinate(2-) + ATP  (intracellular)
   Genes: SAUSA300_1138 or SAUSA300_1139
   KEGG R00405

18. Succinate:CoA ligase (GDP-forming), EC 6.2.1.4
   H(+) + CoA + succinate(2-) + GTP ⇌ GDP(2-) + phosphate + succinyl-CoA(5-)  (intracellular)
   Genes: SAUSA300_1138 or SAUSA300_1139
   KEGG R00432

19. succinyl-CoA:enzyme N6-(dihydrolipoyl)lysine S-succinyltransferase, EC 2.3.1.61
   dihydrolipoylprotein + succinyl-CoA(5-) ⇌ CoA + [Dihydrolipoyllysine-residue succinyltransferase] S-succinyldihydrolipoyllysine  (intracellular)
   Genes: SAUSA300_1305 or SAUSA300_0996 or SAUSA300_1182 or SAUSA300_1183 or SAUSA300_1306 or SAUSA300_1467
   KEGG R02570

20. Succinate:ubiquinone oxidoreductase, EC 1.3.5.1
   succinate(2-) + Ubiquinone ⇌ Ubiquinol + fumarate(2-)  (intracellular)
   Genes: SAUSA300_1046 or SAUSA300_1047 or SAUSA300_1048
   KEGG R02164

21. (S)-malate hydro-lyase (fumarate-forming), EC 4.2.1.2
   H2O + fumarate(2-) ⇌ (S)-malate  (intracellular)
   Genes: SAUSA300_1801
   KEGG R01082

22. Isocitrate:NAD+ oxidoreductase (decarboxylating), EC 1.1.1.286, 1.1.1.41
   NAD(+) + isocitrate(3-) ⇌ NADH(2-) + CO(2) + 2-oxoglutarate  (intracellular)
   Genes: SAUSA300_1640
   KEGG R00709

23. enzyme N6-(dihydrolipoyl)lysine:NAD+ oxidoreductase, EC 1.8.1.4
   H(+) + NADH(2-) + Enzyme N6-(lipoyl)lysine ⇌ dihydrolipoylprotein + NAD(+)  (intracellular)
   Genes: SAUSA300_0996 or SAUSA300_1467 or SAUSA300_1182 or SAUSA300_1183 or SAUSA300_1305 or SAUSA300_1306 or SAUSA300_1464 or SAUSA300_1465 or SAUSA300_1466 or SAUSA300_0993 or SAUSA300_0994 or SAUSA300_0995
   KEGG R07618

24. Isocitrate:NADP+ oxidoreductase, EC 1.1.1.42
   H(+) + oxalatosuccinate(3-) + NADPH ⇌ NADP(+) + isocitrate(3-)  (intracellular)
   Genes: SAUSA300_1640
   KEGG R01899

25. isocitrate hydro-lyase (cis-aconitate-forming), EC 4.2.1.3
   H2O + cis-aconitate(3-) ⇌ isocitrate(3-)  (intracellular)
   Genes: SAUSA300_1246
   KEGG R01900

Subsystem: Citrate cycle (TCA cycle)